Cardiolipin Biosynthesis CL(a-13:0/i-24:0/i-17:0/a-17:0) (SMP0049000, PW049908)

Organism: Homo sapiens
Category: Disease

Summary
Cardiolipin (CL) is an important component of the inner mitochondrial membrane where it constitutes about 20% of the total lipid composition. It is essential for the optimal function of numerous enzymes that are involved in mitochondrial energy metabolism. (Wikipedia) Cardiolipin biosynthesis occurs mainly in the mitochondria, but there also exists an alternative synthesis route for CDP-diacylglycerol that takes place in the endoplasmic reticulum. This second route may supplement this pathway. All membrane-localized enzymes are coloured dark green in the image. First, dihydroxyacetone phosphate (or glycerone phosphate) from glycolysis is used by the cytosolic enzyme glycerol-3-phosphate dehydrogenase [NAD(+)] to synthesize sn-glycerol 3-phosphate. Second, the mitochondrial outer membrane enzyme glycerol-3-phosphate acyltransferase esterifies an acyl-group to the sn-1 position of sn-glycerol 3-phosphate to form 1-acyl-sn-glycerol 3-phosphate (lysophosphatidic acid or LPA). Third, the enzyme 1-acyl-sn-glycerol-3-phosphate acyltransferase converts LPA into phosphatidic acid (PA or 1,2-diacyl-sn-glycerol 3-phosphate) by esterifying an acyl-group to the sn-2 position of the glycerol backbone. PA is then transferred to the inner mitochondrial membrane to continue cardiolipin synthesis. Fourth, magnesium-dependent phosphatidate cytidylyltransferase catalyzes the conversion of PA into CDP-diacylglycerol. Fifth, CDP-diacylglycerol--glycerol-3-phosphate 3-phosphatidyltransferase synthesizes phosphatidylglycerophosphate (PGP). Sixth, phosphatidylglycerophosphatase and protein-tyrosine phosphatase dephosphorylates PGP to form phosphatidylglycerol (PG). Last, cardiolipin synthase catalyzes the synthesis of cardiolipin by transferring a phosphatidyl group from a second CDP-diacylglycerol to PG. It requires a divalent metal cation cofactor. Newly synthesized cardiolipins undergo remodeling, a process carried out by the enzyme tafazzin. A mutated tafazzin gene disrupts this post-synthetic remodeling and causes Barth syndrome (BTHS), an X-linked human disease (PMID: 16973164). BTHS patients seem to lack acyl specificity and consequently, many potential cardiolipin species can exist (PMID: 16226238).

Proteins
Phosphatidate cytidylyltransferase 2 (CDS2, O95674); Cardiolipin synthase (CRLS1, Q9UJA2); CDP-diacylglycerol--glycerol-3-phosphate 3-phosphatidyltransferase, mitochondrial (PGS1, Q32NB8); Glycerol-3-phosphate acyltransferase 1, mitochondrial (GPAM, Q9HCL2); Glycerol-3-phosphate dehydrogenase [NAD(+)], cytoplasmic (GPD1, P21695); Phosphatidylglycerophosphatase and protein-tyrosine phosphatase 1 (PTPMT1, Q8WUK0); 1-acyl-sn-glycerol-3-phosphate acyltransferase epsilon (AGPAT5, Q9NUQ2)

Metabolites
Anteisotridecanoyl-CoA; CDP-DG(a-13:0/i-24:0); CDP-DG(i-17:0/a-17:0); CL(a-13:0/i-24:0/i-17:0/a-17:0); Coenzyme A; Cytidine monophosphate; Cytidine triphosphate; Dihydroxyacetone phosphate; Glycerol 3-phosphate; Hydrogen Ion; Isotetracosanoyl-CoA; LPA(a-13:0/0:0); NAD; NADH; PA(a-13:0/i-24:0); PG(a-13:0/i-24:0); PGP(a-13:0/i-24:0); Phosphate; Pyrophosphate; Water

Reactions
1. NADH + Dihydroxyacetone phosphate + Hydrogen Ion => NAD + Glycerol 3-phosphate; catalyst: Glycerol-3-phosphate dehydrogenase [NAD(+)], cytoplasmic (GPD1)
2. Anteisotridecanoyl-CoA + Glycerol 3-phosphate => Coenzyme A + LPA(a-13:0/0:0); catalyst: Glycerol-3-phosphate acyltransferase 1, mitochondrial (GPAM)
3. Isotetracosanoyl-CoA + LPA(a-13:0/0:0) => Coenzyme A + PA(a-13:0/i-24:0); catalyst: 1-acyl-sn-glycerol-3-phosphate acyltransferase epsilon (AGPAT5)
4. PA(a-13:0/i-24:0) + Cytidine triphosphate => CDP-DG(a-13:0/i-24:0) + Pyrophosphate; catalyst: Phosphatidate cytidylyltransferase 2 (CDS2); EC 2.7.7.41
5. CDP-DG(a-13:0/i-24:0) + Glycerol 3-phosphate => Cytidine monophosphate + PGP(a-13:0/i-24:0); catalyst: CDP-diacylglycerol--glycerol-3-phosphate 3-phosphatidyltransferase, mitochondrial (PGS1); EC 2.7.8.5
6. Water + PGP(a-13:0/i-24:0) => PG(a-13:0/i-24:0) + Phosphate; catalyst: Phosphatidylglycerophosphatase and protein-tyrosine phosphatase 1 (PTPMT1)
7. CDP-DG(i-17:0/a-17:0) + PG(a-13:0/i-24:0) => Cytidine monophosphate + CL(a-13:0/i-24:0/i-17:0/a-17:0); catalyst: Cardiolipin synthase (CRLS1)

Linked pathways
Glycolysis via Dihydroxyacetone phosphate

References
PMID 16678169, PMID 21173190, PMID 22409430, PMID 18238778, PMID 16460752, PMID 24549054, PMID 7772607, PMID 14702039, PMID 17974005